240226MC_R1 (carothersresearch/ECFERS): Reactions with no subsystem
Organism: an organism or community that the file does not name
142 reactions.

1. R1
   D-glucose-6-phosphate + EC5319 ⇌ EC5319 + D-fructose-6-phosphate  (default_compartment)

2. R5
   ATP + D-fructose-6-phosphate + EC27111 ⇌ EC27111 + ADP + D-fructose-1,6-bisphosphate  (default_compartment)

3. R7
   CTP + D-fructose-6-phosphate + EC27111 ⇌ EC27111 + CDP + D-fructose-1,6-bisphosphate  (default_compartment)

4. R12
   CTP + D-Tagatose 6-phosphate + EC27111 ⇌ EC27111 + CDP + D-Tagatose 1,6-biphosphate  (default_compartment)

5. R29
   Pyruvate + CTP + EC27140 ⇌ EC27140 + Phosphoenolpyruvate + CDP  (default_compartment)

6. R24
   2-Phospho-D-glycerate + EC42111 ⇌ EC42111 + H2O + Phosphoenolpyruvate  (default_compartment)

7. R26
   H2O + ATP + Pyruvate + EC2792 ⇌ EC2792 + Phosphate + AMP + Phosphoenolpyruvate  (default_compartment)

8. R27
   ATP + Pyruvate + EC27140 ⇌ EC27140 + ADP + Phosphoenolpyruvate  (default_compartment)

9. R28
   Pyruvate + GTP + EC27140 ⇌ EC27140 + GDP + Phosphoenolpyruvate  (default_compartment)

10. R30
   Pyruvate + UTP + EC27140 ⇌ EC27140 + UDP + Phosphoenolpyruvate  (default_compartment)

11. R31
   Pyruvate + ITP + EC27140 ⇌ EC27140 + Phosphoenolpyruvate + IDP  (default_compartment)

12. R32
   Pyruvate + dATP + EC27140 ⇌ EC27140 + Phosphoenolpyruvate + dADP  (default_compartment)

13. R33
   Pyruvate + dGTP + EC27140 ⇌ EC27140 + Phosphoenolpyruvate + dGDP  (default_compartment)

14. R34
   Pyruvate + NTP + EC27140 ⇌ EC27140 + Phosphoenolpyruvate + NDP  (default_compartment)

15. R35
   ATP + Pyruvate + EC27140 ⇌ EC27140 + ADP + Phosphoenolpyruvate  (default_compartment)

16. R36
   Pyruvate + GTP + EC27140 ⇌ EC27140 + GDP + Phosphoenolpyruvate  (default_compartment)

17. R37
   Pyruvate + CTP + EC27140 ⇌ EC27140 + Phosphoenolpyruvate + CDP  (default_compartment)

18. R38
   Pyruvate + UTP + EC27140 ⇌ EC27140 + UDP + Phosphoenolpyruvate  (default_compartment)

19. R39
   Pyruvate + ITP + EC27140 ⇌ EC27140 + Phosphoenolpyruvate + IDP  (default_compartment)

20. R40
   Pyruvate + dATP + EC27140 ⇌ EC27140 + Phosphoenolpyruvate + dADP  (default_compartment)

21. R41
   Pyruvate + dGTP + EC27140 ⇌ EC27140 + Phosphoenolpyruvate + dGDP  (default_compartment)

22. R42
   Pyruvate + NTP + EC27140 ⇌ EC27140 + Phosphoenolpyruvate + NDP  (default_compartment)

23. R9
   ITP + D-fructose-6-phosphate + EC27111 ⇌ EC27111 + IDP + D-fructose-1,6-bisphosphate  (default_compartment)

24. R14
   ITP + D-Tagatose 6-phosphate + EC27111 ⇌ EC27111 + IDP + D-Tagatose 1,6-biphosphate  (default_compartment)

25. R11
   ATP + D-Tagatose 6-phosphate + EC27111 ⇌ EC27111 + ADP + D-Tagatose 1,6-biphosphate  (default_compartment)

26. R13
   UTP + D-Tagatose 6-phosphate + EC27111 ⇌ EC27111 + UDP + D-Tagatose 1,6-biphosphate  (default_compartment)

27. R6
   ATP + 6-O-phosphonato-beta-D-fructofuranose + EC27111 ⇌ EC27111 + ADP + 1,6-di-O-phosphonato-beta-D-fructofuranose  (default_compartment)

28. R16
   H2O + 1,6-di-O-phosphonato-beta-D-fructofuranose + EC31311 ⇌ EC31311 + Phosphate + 6-O-phosphonato-beta-D-fructofuranose  (default_compartment)

29. R2
   6-O-phosphonato-alpha-D-glucopyranose + EC5319 ⇌ EC5319 + 6-O-phosphonato-beta-D-fructofuranose  (default_compartment)

30. R3
   beta-D-Glucose 6-phosphate + EC5319 ⇌ EC5319 + 6-O-phosphonato-beta-D-fructofuranose  (default_compartment)

31. R71
   Glyceraldehyde3-phosphate + 6-O-phosphonato-beta-D-fructofuranose + EC2211 ⇌ EC2211 + D-Xylulose5-phosphate + D-Erythrose4-phosphate  (default_compartment)

32. R67
   D-Ribulose5-phosphate + EC5131 ⇌ EC5131 + D-Xylulose5-phosphate  (default_compartment)

33. R69
   Glyceraldehyde3-phosphate + Sedoheptulose7-phosphate + EC2211 ⇌ EC2211 + ribose-5-phosphate + D-Xylulose5-phosphate  (default_compartment)

34. R68
   ribose-5-phosphate + EC5316 ⇌ EC5316 + D-Ribulose5-phosphate  (default_compartment)

35. R66
   NADP + 6-Phospho-D-gluconate + EC11144 ⇌ EC11144 + NADPH + CO2 + H+ + D-Ribulose5-phosphate  (default_compartment)

36. R72
   ribose-5-phosphate + Aminofructose 6-phosphate + EC2211 ⇌ EC2211 + Sedoheptulose7-phosphate + Iminoerythrose 4-phosphate  (default_compartment)

37. R10
   ATP + Sedoheptulose7-phosphate + EC27111 ⇌ EC27111 + ADP + Sedoheptulose 1,7-bisphosphate  (default_compartment)

38. R17
   H2O + Sedoheptulose 1,7-bisphosphate + EC31311 ⇌ EC31311 + Phosphate + Sedoheptulose7-phosphate  (default_compartment)

39. R74
   TPP + Sedoheptulose7-phosphate + EC2211 ⇌ EC2211 + ribose-5-phosphate + 2-(1,2-Dihydroxyethyl)-TPP  (default_compartment)

40. R141
   Ribose 1-phosphate + EC5422 ⇌ EC5422 + ribose-5-phosphate  (default_compartment)

41. R139
   Glucose-1-phosphate + EC5422 ⇌ EC5422 + D-glucose-6-phosphate  (default_compartment)

42. R140
   Glucose-1-phosphate + EC5422 ⇌ EC5422 + 6-O-phosphonato-alpha-D-glucopyranose  (default_compartment)

43. R4
   6-O-phosphonato-alpha-D-glucopyranose + EC5319 ⇌ EC5319 + beta-D-Glucose 6-phosphate  (default_compartment)

44. R142
   alpha-D-Hexose 1-phosphate + EC5422 ⇌ EC5422 + alpha-D-Hexose 6-phosphate  (default_compartment)

45. R73
   TPP + D-Xylulose5-phosphate + EC2211 ⇌ EC2211 + Glyceraldehyde3-phosphate + 2-(1,2-Dihydroxyethyl)-TPP  (default_compartment)

46. R18
   D-fructose-1,6-bisphosphate + EC41213 ⇌ EC41213 + Glycerone-phosphate + Glyceraldehyde3-phosphate  (default_compartment)

47. R19
   1,6-di-O-phosphonato-beta-D-fructofuranose + EC41213 ⇌ EC41213 + Glycerone-phosphate + Glyceraldehyde3-phosphate  (default_compartment)

48. R20
   Sedoheptulose 1,7-bisphosphate + EC41213 ⇌ EC41213 + Glycerone-phosphate + D-Erythrose4-phosphate  (default_compartment)

49. R21
   D-fructose-1-phosphate + EC41213 ⇌ EC41213 + Glycerone-phosphate + D-Glyceraldehyde  (default_compartment)

50. R22
   Glyceraldehyde3-phosphate + EC5311 ⇌ EC5311 + Glycerone-phosphate  (default_compartment)

51. R70
   D-fructose-6-phosphate + Glyceraldehyde3-phosphate + EC2211 ⇌ EC2211 + D-Xylulose5-phosphate + D-Erythrose4-phosphate  (default_compartment)

52. R75
   Glyceraldehyde3-phosphate + Sedoheptulose7-phosphate + EC2212 ⇌ EC2212 + D-fructose-6-phosphate + D-Erythrose4-phosphate  (default_compartment)

53. R8
   UTP + D-fructose-6-phosphate + EC27111 ⇌ EC27111 + UDP + D-fructose-1,6-bisphosphate  (default_compartment)

54. R15
   H2O + D-fructose-1,6-bisphosphate + EC31311 ⇌ EC31311 + Phosphate + D-fructose-6-phosphate  (default_compartment)

55. R76
   Glyceraldehyde3-phosphate + Sedoheptulose7-phosphate + EC2212 ⇌ EC2212 + D-Erythrose4-phosphate + 6-O-phosphonato-beta-D-fructofuranose  (default_compartment)

56. R25
   3-Phospho-D-erythronate + EC42111 ⇌ EC42111 + H2O + Phosphoenol-4-deoxy-3-tetrulosonate  (default_compartment)

57. R23
   ATP + 3-Phosphoglycerate + EC2723 ⇌ EC2723 + ADP + 1,3-Bisphospho-D-glycerate  (default_compartment)

58. R43
   Pyruvate + Enzyme N6-(lipoyl)lysine + EC1241 ⇌ EC1241 + CO2 + S-Acetyldihydrolipoamide-E  (default_compartment)

59. R46
   2-Hydroxyethyl-ThPP + Enzyme N6-(lipoyl)lysine + EC1241 ⇌ EC1241 + TPP + S-Acetyldihydrolipoamide-E  (default_compartment)

60. R44
   Pyruvate + TPP + EC1241 ⇌ EC1241 + CO2 + 2-Hydroxyethyl-ThPP  (default_compartment)

61. R45
   NAD + CoA + Pyruvate + EC1241 ⇌ EC1241 + NADH + CO2 + Acetyl-CoA + H+  (default_compartment)

62. R94
   Acetyl-CoA + ACP + EC231180 ⇌ EC231180 + CoA + Acetyl-ACP  (default_compartment)

63. R95
   Malonyl-acyl-carrierprotein- + Acetyl-ACP + EC231180 ⇌ EC231180 + CO2 + ACP + Acetoacetyl-ACP  (default_compartment)

64. R96
   Malonyl-acyl-carrierprotein- + Dodecanoyl-ACP + EC231180 ⇌ EC231180 + CO2 + ACP + 3-oxotetradecanoyl-acp  (default_compartment)

65. R97
   Malonyl-acyl-carrierprotein- + Butyryl-ACP + EC231180 ⇌ EC231180 + CO2 + ACP + 3-Oxohexanoyl-[acp]  (default_compartment)

66. R98
   Malonyl-acyl-carrierprotein- + Hexanoyl-ACP + EC231180 ⇌ EC231180 + CO2 + ACP + 3-oxooctanoyl-acp  (default_compartment)

67. R99
   Malonyl-acyl-carrierprotein- + Octanoyl-ACP + EC231180 ⇌ EC231180 + CO2 + ACP + 3-oxodecanoyl-acp  (default_compartment)

68. R100
   Malonyl-acyl-carrierprotein- + Decanoyl-ACP + EC231180 ⇌ EC231180 + CO2 + ACP + 3-oxododecanoyl-acp  (default_compartment)

69. R101
   Malonyl-acyl-carrierprotein- + Myristoyl-ACP + EC231180 ⇌ EC231180 + CO2 + ACP + 3-oxohexadecanoyl-acp  (default_compartment)

70. R102
   Malonyl-CoA + ACP + EC23139 ⇌ EC23139 + CoA + Malonyl-acyl-carrierprotein-  (default_compartment)

71. R103
   Acyl-[acyl-carrier protein] + Malonyl-acyl-carrierprotein- + EC23141 ⇌ EC23141 + CO2 + ACP + 3-Oxoacyl-[acyl-carrier protein]  (default_compartment)

72. R104
   Malonyl-acyl-carrierprotein- + Acetyl-ACP + EC23141 ⇌ EC23141 + CO2 + ACP + Acetoacetyl-ACP  (default_compartment)

73. R105
   Malonyl-acyl-carrierprotein- + Dodecanoyl-ACP + EC23141 ⇌ EC23141 + CO2 + ACP + 3-oxotetradecanoyl-acp  (default_compartment)

74. R106
   Malonyl-acyl-carrierprotein- + Butyryl-ACP + EC23141 ⇌ EC23141 + CO2 + ACP + 3-Oxohexanoyl-[acp]  (default_compartment)

75. R107
   Malonyl-acyl-carrierprotein- + Hexanoyl-ACP + EC23141 ⇌ EC23141 + CO2 + ACP + 3-oxooctanoyl-acp  (default_compartment)

76. R108
   Malonyl-acyl-carrierprotein- + Octanoyl-ACP + EC23141 ⇌ EC23141 + CO2 + ACP + 3-oxodecanoyl-acp  (default_compartment)

77. R109
   Malonyl-acyl-carrierprotein- + Decanoyl-ACP + EC23141 ⇌ EC23141 + CO2 + ACP + 3-oxododecanoyl-acp  (default_compartment)

78. R110
   Malonyl-acyl-carrierprotein- + Myristoyl-ACP + EC23141 ⇌ EC23141 + CO2 + ACP + 3-oxohexadecanoyl-acp  (default_compartment)

79. R111
   Malonyl-acyl-carrierprotein- + hexadecanoyl-acp + EC23141 ⇌ EC23141 + CO2 + ACP + 3-Oxostearoyl-[acp]  (default_compartment)

80. R85
   NADPH + H+ + 3-Oxostearoyl-[acp] + EC111100 ⇌ EC111100 + NADP + 3-Hydroxystearoyl-[acp]  (default_compartment)

81. R77
   NADP + (R)-3-Hydroxyacyl-[acyl-carrier protein] + EC111100 ⇌ EC111100 + NADPH + H+ + 3-Oxoacyl-[acyl-carrier protein]  (default_compartment)

82. R78
   NADP + (R)-3-Hydroxybutanoyl-[acyl-carrier protein] + EC111100 ⇌ EC111100 + NADPH + H+ + Acetoacetyl-ACP  (default_compartment)

83. R79
   NADP + (R)-3-Hydroxydecanoyl-[acyl-carrier protein] + EC111100 ⇌ EC111100 + NADPH + 3-oxodecanoyl-acp  (default_compartment)

84. R80
   NADP + (R)-3-Hydroxyoctanoyl-[acyl-carrier protein] + EC111100 ⇌ EC111100 + NADPH + H+ + 3-oxooctanoyl-acp  (default_compartment)

85. R81
   NADP + R-3-hydroxypalmitoyl-acyl-carrierprotein- + EC111100 ⇌ EC111100 + NADPH + H+ + 3-oxohexadecanoyl-acp  (default_compartment)

86. R82
   NADP + HMA + EC111100 ⇌ EC111100 + NADPH + H+ + 3-oxotetradecanoyl-acp  (default_compartment)

87. R83
   NADP + D-3-Hydroxyhexanoyl-[acp] + EC111100 ⇌ EC111100 + NADPH + H+ + 3-Oxohexanoyl-[acp]  (default_compartment)

88. R84
   NADP + D-3-Hydroxydodecanoyl-[acp] + EC111100 ⇌ EC111100 + NADPH + H+ + 3-oxododecanoyl-acp  (default_compartment)

89. R112
   Acetyl-CoA + Acyl-CoA + EC23116 ⇌ EC23116 + CoA + 3-Oxoacyl-CoA  (default_compartment)

90. R113
   Acetyl-CoA + Succinyl-CoA + EC23116 ⇌ EC23116 + CoA + 3-Oxoadipyl-CoA  (default_compartment)

91. R114
   Acetyl-CoA + Propionyl-CoA + EC23116 ⇌ EC23116 + CoA + 2-Methylacetoacetyl-CoA  (default_compartment)

92. R115
   Acetyl-CoA + Butyryl-CoA + EC23116 ⇌ EC23116 + CoA + 3-Oxohexanoyl-CoA  (default_compartment)

93. R116
   Acetyl-CoA + Octanoyl-CoA + EC23116 ⇌ EC23116 + CoA + 3-Oxodecanoyl-CoA  (default_compartment)

94. R117
   Acetyl-CoA + Lauroyl-CoA + EC23116 ⇌ EC23116 + CoA + 3-Oxotetradecanoyl-CoA  (default_compartment)

95. R118
   Acetyl-CoA + Myristoyl-CoA + EC23116 ⇌ EC23116 + CoA + 3-Oxopalmitoyl-CoA  (default_compartment)

96. R119
   Acetyl-CoA + Decanoyl-CoA + EC23116 ⇌ EC23116 + CoA + 3-Oxododecanoyl-CoA  (default_compartment)

97. R120
   Acetyl-CoA + Hexanoyl-CoA + EC23116 ⇌ EC23116 + CoA + 3-Oxooctanoyl-CoA  (default_compartment)

98. R121
   CoA + Benzoyl acetyl-CoA + EC23116 ⇌ EC23116 + Acetyl-CoA + Benzoyl-CoA  (default_compartment)

99. R122
   Acetyl-CoA + OPC6-CoA + EC23116 ⇌ EC23116 + CoA + 3-Oxo-OPC8-CoA  (default_compartment)

100. R123
   Acetyl-CoA + OPC4-CoA + EC23116 ⇌ EC23116 + CoA + 3-Oxo-OPC6-CoA  (default_compartment)

101. R124
   Acetyl-CoA + (+)-7-Isojasmonic acid CoA + EC23116 ⇌ EC23116 + CoA + 3-Oxo-OPC4-CoA  (default_compartment)

102. R125
   Acetyl-CoA + (4Z,7Z,10Z,13Z,16Z,19Z)-Docosahexaenoyl-CoA + EC23116 ⇌ EC23116 + CoA + (6Z,9Z,12Z,15Z,18Z,21Z)-3-Oxotetracosahexa-6,9,12,15,18,21-enoyl-CoA  (default_compartment)

103. R126
   Acetyl-CoA + (4Z,7Z,10Z,13Z,16Z)-Docosapentaenoyl-CoA + EC23116 ⇌ EC23116 + CoA + (6Z,9Z,12Z,15Z,18Z)-3-Oxotetracosapenta-6,9,12,15,18-enoyl-CoA  (default_compartment)

104. R127
   CoA + 7-Methyl-3-oxo-6-octenoyl-CoA + EC23116 ⇌ EC23116 + Acetyl-CoA + 5-Methylhex-4-enoyl-CoA  (default_compartment)

105. R128
   CoA + 5-Methyl-3-oxo-4-hexenoyl-CoA + EC23116 ⇌ EC23116 + Acetyl-CoA + Dimethylacryloyl-CoA  (default_compartment)

106. R131
   ATP + Acetyl-CoA + H2CO3 + EC6412 ⇌ EC6412 + ADP + Phosphate + Malonyl-CoA  (default_compartment)

107. R132
   Acetyl-CoA + Carboxybiotin-carboxyl-carrier protein + EC6412 ⇌ EC6412 + Malonyl-CoA + Holo-[carboxylase]  (default_compartment)

108. R134
   ATP + Acetyl-CoA + H2CO3 + EC6412 ⇌ EC6412 + ADP + Phosphate + Malonyl-CoA  (default_compartment)

109. R135
   Acetyl-CoA + Carboxybiotin-carboxyl-carrier protein + EC6412 ⇌ EC6412 + Malonyl-CoA + Holo-[carboxylase]  (default_compartment)

110. R133
   ATP + H2CO3 + Holo-[carboxylase] + EC63414 ⇌ EC63414 + ADP + Phosphate + Carboxybiotin-carboxyl-carrier protein  (default_compartment)

111. R54
   2-Oxoglutarate + TPP + EC1242 ⇌ EC1242 + CO2 + 3-Carboxy-1-hydroxypropyl-ThPP  (default_compartment)

112. R57
   3-Carboxy-1-hydroxypropyl-ThPP + Enzyme N6-(lipoyl)lysine + EC1242 ⇌ EC1242 + TPP + S-Succinyldihydrolipoamide-E  (default_compartment)

113. R53
   2-Oxoglutarate + Enzyme N6-(lipoyl)lysine + EC1242 ⇌ EC1242 + CO2 + S-Succinyldihydrolipoamide-E  (default_compartment)

114. R55
   NAD + CoA + 2-Oxoadipate + EC1242 ⇌ EC1242 + NADH + CO2 + H+ + Glutaryl-CoA  (default_compartment)

115. R56
   2-Oxoadipate + Enzyme N6-(lipoyl)lysine + EC1242 ⇌ EC1242 + CO2 + S-Glutaryldihydrolipoamide-E  (default_compartment)

116. R58
   NAD + CoA + 2-Oxoglutarate + EC1242 ⇌ EC1242 + NADH + CO2 + H+ + Succinyl-CoA  (default_compartment)

117. R59
   ATP + CoA + Succinate + EC6215 ⇌ EC6215 + ADP + Phosphate + Succinyl-CoA  (default_compartment)

118. R61
   ATP + CoA + Succinate + EC6215 ⇌ EC6215 + ADP + Phosphate + Succinyl-CoA  (default_compartment)

119. R60
   ATP + CoA + Itaconate + EC6215 ⇌ EC6215 + ADP + Phosphate + Itaconyl-CoA  (default_compartment)

120. R62
   ATP + CoA + Itaconate + EC6215 ⇌ EC6215 + ADP + Phosphate + Itaconyl-CoA  (default_compartment)

121. R47
   Citrate + EC4213 ⇌ EC4213 + Isocitrate  (default_compartment)

122. R49
   Isocitrate + EC4213 ⇌ EC4213 + H2O + cis-Aconitate  (default_compartment)

123. R48
   Citrate + EC4213 ⇌ EC4213 + H2O + cis-Aconitate  (default_compartment)

124. R51
   Citrate + EC4213 ⇌ EC4213 + H2O + cis-Aconitate  (default_compartment)

125. R52
   Isocitrate + EC4213 ⇌ EC4213 + H2O + cis-Aconitate  (default_compartment)

126. R50
   Citrate + EC4213 ⇌ EC4213 + Isocitrate  (default_compartment)

127. R63
   Succinate + Q + EC1351 ⇌ EC1351 + Fumarate + QH2  (default_compartment)

128. R64
   L-Malate + EC4212 ⇌ EC4212 + H2O + Fumarate  (default_compartment)

129. R65
   NAD + L-Malate + EC11137 ⇌ EC11137 + NADH + Oxaloacetate + H+  (default_compartment)

130. R86
   NAD + Acyl-[acyl-carrier protein] + EC1319 ⇌ EC1319 + NADH + H+ + trans-2,3-Dehydroacyl-[acyl-carrier protein]  (default_compartment)

131. R87
   NAD + Dodecanoyl-ACP + EC1319 ⇌ EC1319 + NADH + H+ + (2E)-Dodecenoyl-[acp]  (default_compartment)

132. R88
   NAD + Hexanoyl-ACP + EC1319 ⇌ EC1319 + NADH + H+ + (2E)-Hexenoyl-[acp]  (default_compartment)

133. R89
   NAD + Octanoyl-ACP + EC1319 ⇌ EC1319 + NADH + H+ + (2E)-Octenoyl-[acp]  (default_compartment)

134. R136
   (R)-3-Hydroxyoctanoyl-[acyl-carrier protein] + EC42159 ⇌ EC42159 + H2O + (2E)-Octenoyl-[acp]  (default_compartment)

135. R90
   NAD + Decanoyl-ACP + EC1319 ⇌ EC1319 + NADH + H+ + (2E)-Decenoyl-[acp]  (default_compartment)

136. R91
   NAD + Myristoyl-ACP + EC1319 ⇌ EC1319 + NADH + H+ + (2E)-Tetradecenoyl-[acp]  (default_compartment)

137. R92
   NAD + hexadecanoyl-acp + EC1319 ⇌ EC1319 + NADH + H+ + (2E)-Hexadecenoyl-[acp]  (default_compartment)

138. R93
   NAD + Butyryl-ACP + EC1319 ⇌ EC1319 + NADH + H+ + But-2-enoyl-[acyl-carrier protein]  (default_compartment)

139. R129
   ATP + CoA + Long-chain carboxylate + EC6213 ⇌ EC6213 + PPi + AMP + Acyl-CoA  (default_compartment)

140. R130
   ATP + CoA + Palmitate + EC6213 ⇌ EC6213 + PPi + AMP + Palmitoyl-CoA  (default_compartment)

141. R137
   Phosphate + EC2411 ⇌ EC2411 + Glucose-1-phosphate + Amylose  (default_compartment)

142. R138
   Phosphate + Starch + EC2411 ⇌ EC2411 + Glucose-1-phosphate + Amylose  (default_compartment)